Butanoate metabolism in an organism or community that the file does not name
Subsystem of SRR9206312.asm1 (Gibbons-Lab/2021_microbiome_course_data), a genome-scale metabolic model of an organism or community that the file does not name. It holds 17 reactions and 15 genes.
The model file names no subsystems; reactions are grouped by the subsystem or pathway that their identifiers have in BiGG, VMH, KEGG or MetaCyc, so a group may be only a fragment of its pathway.

reaction | equation | compartment | EC | gene rule | PMID
AAAN | Acetaldehyde + Acetyl-CoA + H+ + Nicotinamide adenine dinucleotide - reduced <=> S-acetoin + Coenzyme A + Nicotinamide adenine dinucleotide | cytosol | - | k141_23_30 and k141_62_72 | -
ALCD4y: Alcohol dehydrogenase (butanol) NADP depnedent | Butanol + Nicotinamide adenine dinucleotide phosphate => Butanal + H+ + Nicotinamide adenine dinucleotide phosphate - reduced | cytosol | 1.1.1.-, 1.1.1.1, 1.1.1.188, 1.1.1.2, 1.1.1.21 | k141_136_22 | -
BTS: Butanol synthase | Butanal + H+ + Nicotinamide adenine dinucleotide - reduced <=> 1-Butanol + Nicotinamide adenine dinucleotide | cytosol | 1.1.1.- | k141_136_22 or k141_30_280 or k141_46_78 | -
BTS_nadph: Butanol synthase (NADPH) | Butanal + H+ + Nicotinamide adenine dinucleotide phosphate - reduced => 1-Butanol + Nicotinamide adenine dinucleotide phosphate | cytosol | 1.1.1.-, 1.1.1.1, 1.1.1.188, 1.1.1.2, 1.1.1.21 | k141_136_22 | -
BDH: 3-HYDROXYBUTYRATE-DEHYDROGENASE-RXN | (R)-3-Hydroxybutanoate + Nicotinamide adenine dinucleotide <=> Acetoacetate + H+ + Nicotinamide adenine dinucleotide - reduced | cytosol | 1.1.1.30 | k141_130_19 | -
BTDD_RR: R R  butanediol dehydrogenase | R R 2 3 Butanediol + Nicotinamide adenine dinucleotide <=> R Acetoin + H+ + Nicotinamide adenine dinucleotide - reduced | cytosol | 1.1.1.4 | k141_109_116 or k141_79_4 | -
ACTD: Acetoin dehydrogenase | R Acetoin + Nicotinamide adenine dinucleotide => Diacetyl + H+ + Nicotinamide adenine dinucleotide - reduced | cytosol | 1.1.1.303 | k141_130_19 | -
ACTD_1 | Diacetyl + Nicotinamide adenine dinucleotide - reduced + H+ => R Acetoin + Nicotinamide adenine dinucleotide | cytosol | - | k141_136_26 | -
ACTDa: Acetoin dehydrogenase | R Acetoin + Nicotinamide adenine dinucleotide phosphate => Diacetyl + H+ + Nicotinamide adenine dinucleotide phosphate - reduced | cytosol | - | k141_130_19 | -
SAOR | Diacetyl + Nicotinamide adenine dinucleotide - reduced + H+ => S-acetoin + Nicotinamide adenine dinucleotide | cytosol | - | k141_136_26 | -
BUTKr: Butyrate kinase | ATP + Butyrate (n-C4:0) <=> ADP + Butanoyl phosphate | cytosol | 2.7.2.7 | k141_22_39 | -
PBUTT: Phosphate butyryltransferase | Butanoyl-CoA + Phosphate <=> Butanoyl phosphate + Coenzyme A | cytosol | 2.3.1.19 | k141_109_187 or k141_22_38 | -
HCO3E: HCO3 equilibration reaction | CO2 + H2O <=> H+ + Bicarbonate | cytosol | 4.2.1.1 | k141_47_23 or k141_62_67 (can also be spontaneous) | -
T2ECR | Crotonoyl-CoA + H+ + Nicotinamide adenine dinucleotide phosphate - reduced => Butanoyl-CoA + Nicotinamide adenine dinucleotide phosphate | cytosol | - | k141_27_57 | -
BNOCA | Butanoyl-CoA + H+ + Nicotinamide adenine dinucleotide phosphate - reduced => Butanal + Coenzyme A + Nicotinamide adenine dinucleotide phosphate | cytosol | - | k141_136_22 | -
BTCOARx: Butyryl-coA reductase (NADH) | Butanoyl-CoA + H+ + Nicotinamide adenine dinucleotide - reduced => Butanal + Coenzyme A + Nicotinamide adenine dinucleotide | cytosol | 1.2.1.10, 1.2.1.57, 1.2.1.87 | k141_136_22 | -
VACOAI_2 | 4 H+ + Vinylacetyl-CoA <=> Crotonyl-CoA | cytosol | - | - | -

Genes: k141_23_30, k141_62_72, k141_130_19, k141_136_26, k141_136_22, k141_109_116, k141_79_4, k141_30_280, k141_46_78, k141_22_39, k141_47_23, k141_62_67, k141_109_187, k141_22_38, k141_27_57